Base excision repair - Streptococcus agalactiae 09mas018883
KEGG pathway sagm03410
Organism: Streptococcus agalactiae 09mas018883 (Prokaryotes > Bacteria > Bacilli > Streptococcus)
The steps and any description are KEGG's general ones. This genome's genes are matched to them by orthology.
Class: Genetic Information Processing > Replication and repair

Genes:
* BSA_5580: Endonuclease III [K10773; EC 3.2.2.-, 4.2.99.18]
* BSA_12340: Uracil-DNA glycosylase, family 1 [K03648; EC 3.2.2.27]
* BSA_17700: A/G-specific adenine glycosylase [K03575; EC 3.2.2.31]
* BSA_15670: Formamidopyrimidine-DNA glycosylase [K10563; EC 3.2.2.23, 4.2.99.18]
* BSA_20830: DNA-3-methyladenine glycosylase [K01246; EC 3.2.2.20]
* BSA_16290: Exodeoxyribonuclease III [K01142; EC 3.1.11.2]
* BSA_4690: DNA polymerase I [K02335; EC 2.7.7.7]
* BSA_12860: Single-stranded-DNA-specific exonuclease RecJ [K07462; EC 3.1.-.-]
* BSA_9380: DNA ligase [K01972; EC 6.5.1.2]
